One subsystem of ijo1366_netrxn_irreversible2 (dmccloskey/SBaaS), a genome-scale metabolic model of Escherichia coli str. K-12 substr. MG1655: 15 reactions and 23 genes.

1. chloride transport out via proton antiport (2:1) (periplasm)
   H+ [cytoplasm] + 2 Chloride [periplasm] => H+ [periplasm] + 2 Chloride [cytoplasm]
   Genes: clcA [b0155] or clcB [b1592]

2. cobalt transport in via permease (no H+)
   Co2+ [periplasm] => Co2+ [cytoplasm]
   Genes: zupT [b3040] or corA [b3816]

3. copper transport in via permease (no H+)
   Cu2+ [periplasm] => Cu2+ [cytoplasm]
   Genes: zupT [b3040]

4. iron (+2) transport in via permease (no H+)
   Fe2+ [periplasm] => Fe2+ [cytoplasm]
   Genes: zupT [b3040]

5. potassium transport in via proton symport (periplasm)
   H+ [periplasm] + potassium [periplasm] => H+ [cytoplasm] + potassium [cytoplasm]
   Genes: (sapD [b1291] and trkA [b3290] and trkH [b3849]) or kch [b1250] or (sapD [b1291] and trkA [b3290] and trkG [b1363]) or kup [b3747]

6. magnesium (Mg+2) transport in/out via proton antiport (periplasm)
   magnesium [periplasm] + 2 H+ [cytoplasm] => 2 H+ [periplasm] + magnesium [cytoplasm]

7. manganese transport in via permease (no H+)
   Mn2+ [periplasm] => Mn2+ [cytoplasm]
   Genes: zupT [b3040]

8. molybdate transport via ABC system (periplasm), EC 3.6.3.29
   H2O [cytoplasm] + ATP [cytoplasm] + Molybdate [periplasm] => H+ [cytoplasm] + Phosphate [cytoplasm] + Molybdate [cytoplasm] + ADP [cytoplasm]
   Genes: (modA [b0763] and modB [b0764] and modC [b0765]) or (cysA [b2422] and cysU [b2424] and cysW [b2423] and sbp [b3917]) or (cysA [b2422] and cysP [b2425] and cysU [b2424] and cysW [b2423])

9. ammonia reversible transport (periplasm)
   Ammonium [periplasm] => Ammonium [cytoplasm]
   Genes: amtB [b0451] (can also be spontaneous)

10. nickel (+2) transport in via permease (no H+)
   nickel [periplasm] => nickel [cytoplasm]
   Genes: corA [b3816]

11. o2 transport via diffusion (periplasm)
   O2 [periplasm] => O2 [cytoplasm]
   Genes: none (spontaneous)

12. phosphate reversible transport via symport (periplasm)
   H+ [periplasm] + Phosphate [periplasm] => H+ [cytoplasm] + Phosphate [cytoplasm]
   Genes: pitB [b2987] or pitA [b3493]

13. sulfate transport in via proton symport (periplasm to cytoplasm)
   Sulfate [periplasm] + H+ [periplasm] => H+ [cytoplasm] + Sulfate [cytoplasm]
   Genes: dauA [b1206]

14. zinc transport in via permease (no H+)
   Zinc [periplasm] => Zinc [cytoplasm]
   Genes: zupT [b3040]

15. CAt6pp_reverse
   Calcium [periplasm] + Sodium [cytoplasm] => Calcium [cytoplasm] + Sodium [periplasm]
   Genes: yrbG [b3196]

Genes: clcA, clcB, zupT, corA, sapD, trkA, trkH, kch, trkG, kup, modA, modB, modC, cysA, cysU, cysW, sbp, cysP, amtB, pitB, pitA, dauA, yrbG

Subsystem: Inorganic Ion Transport and Metabolism